D2M19 (xinsun12/ChemostatModel_ModularDenitrification_clean): Glycerophospholipid metabolism (part 1 of 2)
Organism: an organism or community that the file does not name
161 reactions and 24 genes.
The model file names no subsystems; reactions are grouped by the subsystem or pathway that their identifiers have in BiGG, VMH, KEGG or MetaCyc, so a group may be only a fragment of its pathway.

1. 2-acyl-glycerophospho-ethanolamine acyltransferase (n-C12:0) (2AGPEAT120)
   2-Acyl-sn-glycero-3-phosphoethanolamine (n-C12:0) + ATP + Dodecanoate (n-C12:0) -> AMP + Phosphatidylethanolamine (didodecanoyl, n-C12:0) + Diphosphate  (cytosol)
   Genes: SEED_fig_6666666_289150_peg_585

2. 2-acyl-glycerophospho-ethanolamine acyltransferase (n-C14:0) (2AGPEAT140)
   2-Acyl-sn-glycero-3-phosphoethanolamine (n-C14:0) + ATP + Tetradecanoate (n-C14:0) -> AMP + Phosphatidylethanolamine (ditetradecanoyl, n-C14:0) + Diphosphate  (cytosol)
   Genes: SEED_fig_6666666_289150_peg_585

3. 2-acyl-glycerophospho-ethanolamine acyltransferase (n-C14:1) (2AGPEAT141)
   2-Acyl-sn-glycero-3-phosphoethanolamine (n-C14:1) + ATP + Tetradecenoate (n-C14:1) -> AMP + Phosphatidylethanolamine (ditetradec-7-enoyl, n-C14:1) + Diphosphate  (cytosol)
   Genes: SEED_fig_6666666_289150_peg_585

4. 2-acyl-glycerophospho-ethanolamine acyltransferase (n-C16:1) (2AGPEAT161)
   2-Acyl-sn-glycero-3-phosphoethanolamine (n-C16:1) + ATP + Hexadecenoate (n-C16:1) -> AMP + Phosphatidylethanolamine (dihexadec-9enoyl, n-C16:1) + Diphosphate  (cytosol)
   Genes: SEED_fig_6666666_289150_peg_585

5. 2-acyl-glycerophospho-ethanolamine acyltransferase (n-C18:1) (2AGPEAT181)
   2-Acyl-sn-glycero-3-phosphoethanolamine (n-C18:1) + ATP + Octadecenoate (n-C18:1) -> AMP + Phosphatidylethanolamine (dioctadec-11-enoyl, n-C18:1) + Diphosphate  (cytosol)
   Genes: SEED_fig_6666666_289150_peg_585

6. 2-acyl-glycerophospho-glycerol acyltransferase (n-C12:0) (2AGPGAT120)
   2-Acyl-sn-glycero-3-phosphoglycerol (n-C12:0) + ATP + Dodecanoate (n-C12:0) -> AMP + Phosphatidylglycerol (didodecanoyl, n-C12:0) + Diphosphate  (cytosol)
   Genes: SEED_fig_6666666_289150_peg_585

7. 2-acyl-glycerophospho-glycerol acyltransferase (n-C14:0) (2AGPGAT140)
   2-Acyl-sn-glycero-3-phosphoglycerol (n-C14:0) + ATP + Tetradecanoate (n-C14:0) -> AMP + Phosphatidylglycerol (ditetradecanoyl, n-C14:0) + Diphosphate  (cytosol)
   Genes: SEED_fig_6666666_289150_peg_585

8. 2-acyl-glycerophospho-glycerol acyltransferase (n-C14:1) (2AGPGAT141)
   2-Acyl-sn-glycero-3-phosphoglycerol (n-C14:1) + ATP + Tetradecenoate (n-C14:1) -> AMP + Phosphatidylglycerol (ditetradec-7-enoyl, n-C14:1) + Diphosphate  (cytosol)
   Genes: SEED_fig_6666666_289150_peg_585

9. 2-acyl-glycerophospho-glycerol acyltransferase (n-C16:1) (2AGPGAT161)
   2-Acyl-sn-glycero-3-phosphoglycerol (n-C16:1) + ATP + Hexadecenoate (n-C16:1) -> AMP + Phosphatidylglycerol (dihexadec-9-enoyl, n-C16:1) + Diphosphate  (cytosol)
   Genes: SEED_fig_6666666_289150_peg_585

10. 2-acyl-glycerophospho-glycerol acyltransferase (n-C18:1) (2AGPGAT181)
   2-Acyl-sn-glycero-3-phosphoglycerol (n-C18:1) + ATP + Octadecenoate (n-C18:1) -> AMP + Phosphatidylglycerol (dioctadec-11-enoyl, n-C18:1) + Diphosphate  (cytosol)
   Genes: SEED_fig_6666666_289150_peg_585

11. Acyl-(acyl carrier protein):phosphate acyltransferase (C12:0) (ACPPAT120)
   Dodecanoyl-ACP (n-C12:0ACP) + H+ + Phosphate -> Acyl carrier protein + Dodecanoly-phosphate (n-C12:0)  (cytosol)
   Genes: SEED_fig_6666666_289150_peg_1918 or (SEED_fig_6666666_289150_peg_1915 and SEED_fig_6666666_289150_peg_1918)

12. Acyl-phosphate:glycerol-3-phosphate acyltransferase (C12:0) (APG3PAT120)
   Dodecanoly-phosphate (n-C12:0) + Glycerol 3-phosphate -> 1-dodecanoyl-sn-glycerol 3-phosphate + H+ + Phosphate  (cytosol)
   Genes: SEED_fig_6666666_289150_peg_33

13. 1-tetradecanoyl-sn-glycerol 3-phosphate O-acyltransferase (n-C12:0) (AGPAT120), EC 2.3.1.51
   1-dodecanoyl-sn-glycerol 3-phosphate + Dodecanoyl-ACP (n-C12:0ACP) -> Acyl carrier protein + 1,2-didodecanoyl-sn-glycerol 3-phosphate  (cytosol)
   Genes: SEED_fig_6666666_289150_peg_2103 or SEED_fig_6666666_289150_peg_842

14. CDP-diacylglycerol synthetase (n-C12:0) (DASYN120), EC 2.7.7.41
   CTP + H+ + 1,2-didodecanoyl-sn-glycerol 3-phosphate -> CDP-1,2-didodecanoylglycerol + Diphosphate  (cytosol)
   Genes: SEED_fig_6666666_289150_peg_2622

15. Phosphatidylglycerol synthase (n-C12:0) (PGSA120), EC 2.7.8.5
   CDP-1,2-didodecanoylglycerol + Glycerol 3-phosphate -> CMP + H+ + Phosphatidylglycerophosphate (didodecanoyl, n-C12:0)  (cytosol)
   Genes: SEED_fig_6666666_289150_peg_3378 or SEED_fig_6666666_289150_peg_3837

16. Phosphatidylglycerol phosphate phosphatase (n-C14:0) (PGPP120), EC 3.1.3.27
   H2O + Phosphatidylglycerophosphate (didodecanoyl, n-C12:0) -> Phosphatidylglycerol (didodecanoyl, n-C12:0) + Phosphate  (cytosol)
   Genes: SEED_fig_6666666_289150_peg_1249

17. Phosphatidylserine syntase (n-C12:0) (PSSA120), EC 2.7.8.8
   CDP-1,2-didodecanoylglycerol + L-Serine -> CMP + H+ + Phosphatidylserine (didodecanoyl, n-C12:0)  (cytosol)
   Genes: SEED_fig_6666666_289150_peg_1286

18. Phosphatidylserine decarboxylase (n-C12:0) (PSD120), EC 4.1.1.65
   H+ + Phosphatidylserine (didodecanoyl, n-C12:0) -> CO2 + Phosphatidylethanolamine (didodecanoyl, n-C12:0)  (cytosol)
   Genes: SEED_fig_6666666_289150_peg_2972

19. Acyl-(acyl carrier protein):phosphate acyltransferase (C14:0) (ACPPAT140)
   H+ + Myristoyl-ACP (n-C14:0ACP) + Phosphate -> Acyl carrier protein + Tetradecanoyl-phosphate (n-C14:0)  (cytosol)
   Genes: SEED_fig_6666666_289150_peg_1918 or (SEED_fig_6666666_289150_peg_1915 and SEED_fig_6666666_289150_peg_1918)

20. Acyl-phosphate:glycerol-3-phosphate acyltransferase (C14:0) (APG3PAT140)
   Glycerol 3-phosphate + Tetradecanoyl-phosphate (n-C14:0) -> 1-tetradecanoyl-sn-glycerol 3-phosphate + H+ + Phosphate  (cytosol)
   Genes: SEED_fig_6666666_289150_peg_33

21. 1-tetradecanoyl-sn-glycerol 3-phosphate O-acyltransferase (n-C14:0) (AGPAT140), EC 2.3.1.51
   1-tetradecanoyl-sn-glycerol 3-phosphate + Myristoyl-ACP (n-C14:0ACP) -> Acyl carrier protein + 1,2-ditetradecanoyl-sn-glycerol 3-phosphate  (cytosol)
   Genes: SEED_fig_6666666_289150_peg_2103

22. CDP-diacylglycerol synthetase (n-C14:0) (DASYN140), EC 2.7.7.41
   CTP + H+ + 1,2-ditetradecanoyl-sn-glycerol 3-phosphate -> CDP-1,2-ditetradecanoylglycerol + Diphosphate  (cytosol)

23. Phosphatidylglycerol synthase (n-C14:0) (PGSA140)
   CDP-1,2-ditetradecanoylglycerol + Glycerol 3-phosphate -> CMP + H+ + Phosphatidylglycerophosphate (ditetradecanoyl, n-C14:0)  (cytosol)
   Genes: SEED_fig_6666666_289150_peg_3378 or SEED_fig_6666666_289150_peg_3837

24. Phosphatidylserine syntase (n-C14:0) (PSSA140)
   CDP-1,2-ditetradecanoylglycerol + L-Serine -> CMP + H+ + Phosphatidylserine (ditetradecanoyl, n-C14:0)  (cytosol)

25. Phosphatidylserine decarboxylase (n-C14:0) (PSD140)
   H+ + Phosphatidylserine (ditetradecanoyl, n-C14:0) -> CO2 + Phosphatidylethanolamine (ditetradecanoyl, n-C14:0)  (cytosol)

26. Acyl-(acyl carrier protein):phosphate acyltransferase (C14:1) (ACPPAT141)
   H+ + Phosphate + Cis-tetradec-7-enoyl-[acyl-carrier protein] (n-C14:1) -> Acyl carrier protein + Tetradecanoyl-phosphate (n-C14:1)  (cytosol)
   Genes: SEED_fig_6666666_289150_peg_1918 or (SEED_fig_6666666_289150_peg_1915 and SEED_fig_6666666_289150_peg_1918)

27. Acyl-phosphate:glycerol-3-phosphate acyltransferase (C14:1) (APG3PAT141)
   Glycerol 3-phosphate + Tetradecanoyl-phosphate (n-C14:1) -> 1-tetradec-7-enoyl-sn-glycerol 3-phosphate + H+ + Phosphate  (cytosol)
   Genes: SEED_fig_6666666_289150_peg_33

28. 1-tetradec-7-enoyl-sn-glycerol 3-phosphate O-acyltransferase (n-C14:1) (AGPAT141), EC 2.3.1.51
   1-tetradec-7-enoyl-sn-glycerol 3-phosphate + Cis-tetradec-7-enoyl-[acyl-carrier protein] (n-C14:1) -> Acyl carrier protein + 1,2-ditetradec-7-enoyl-sn-glycerol 3-phosphate  (cytosol)

29. CDP-diacylglycerol synthetase (n-C14:1) (DASYN141), EC 2.7.7.41
   CTP + H+ + 1,2-ditetradec-7-enoyl-sn-glycerol 3-phosphate -> CDP-1,2-ditetradec-7-enoylglycerol + Diphosphate  (cytosol)

30. Phosphatidylglycerol synthase (n-C14:1) (PGSA141)
   CDP-1,2-ditetradec-7-enoylglycerol + Glycerol 3-phosphate -> CMP + H+ + Phosphatidylglycerophosphate (ditetradec-7-enoyl, n-C14:1)  (cytosol)
   Genes: SEED_fig_6666666_289150_peg_3378 or SEED_fig_6666666_289150_peg_3837

31. Phosphatidylserine syntase (n-C14:1) (PSSA141)
   CDP-1,2-ditetradec-7-enoylglycerol + L-Serine -> CMP + H+ + Phosphatidylserine (ditetradec-7-enoyl, n-C14:1)  (cytosol)

32. Phosphatidylserine decarboxylase (n-C14:1) (PSD141)
   H+ + Phosphatidylserine (ditetradec-7-enoyl, n-C14:1) -> CO2 + Phosphatidylethanolamine (ditetradec-7-enoyl, n-C14:1)  (cytosol)

33. Acyl-(acyl carrier protein):phosphate acyltransferase (C16:0) (ACPPAT160)
   H+ + Palmitoyl-ACP (n-C16:0ACP) + Phosphate -> Acyl carrier protein + Hexadecanoyl-phosphate (n-C16:0)  (cytosol)
   Genes: SEED_fig_6666666_289150_peg_1918 or (SEED_fig_6666666_289150_peg_1915 and SEED_fig_6666666_289150_peg_1918)

34. Acyl-phosphate:glycerol-3-phosphate acyltransferase (C16:0) (APG3PAT160)
   Glycerol 3-phosphate + Hexadecanoyl-phosphate (n-C16:0) -> 1-hexadecanoyl-sn-glycerol 3-phosphate + H+ + Phosphate  (cytosol)
   Genes: SEED_fig_6666666_289150_peg_33

35. 1-hexadecanoyl-sn-glycerol 3-phosphate O-acyltransferase (n-C16:0) (AGPAT160), EC 2.3.1.51
   1-hexadecanoyl-sn-glycerol 3-phosphate + Palmitoyl-ACP (n-C16:0ACP) -> Acyl carrier protein + 1,2-dihexadecanoyl-sn-glycerol 3-phosphate  (cytosol)
   Genes: SEED_fig_6666666_289150_peg_2103 or SEED_fig_6666666_289150_peg_842

36. CDP-diacylglycerol synthetase (n-C16:0) (DASYN160), EC 2.7.7.41
   CTP + H+ + 1,2-dihexadecanoyl-sn-glycerol 3-phosphate -> CDP-1,2-dihexadecanoylglycerol + Diphosphate  (cytosol)
   Genes: SEED_fig_6666666_289150_peg_2622

37. Phosphatidylglycerol synthase (n-C16:0) (PGSA160), EC 2.7.8.5
   CDP-1,2-dihexadecanoylglycerol + Glycerol 3-phosphate -> CMP + H+ + Phosphatidylglycerophosphate (dihexadecanoyl, n-C16:0)  (cytosol)
   Genes: SEED_fig_6666666_289150_peg_3378 or SEED_fig_6666666_289150_peg_3837

38. Phosphatidylglycerol phosphate phosphatase (n-C16:0) (PGPP160), EC 3.1.3.27
   H2O + Phosphatidylglycerophosphate (dihexadecanoyl, n-C16:0) -> Phosphatidylglycerol (dihexadecanoyl, n-C16:0) + Phosphate  (cytosol)
   Genes: SEED_fig_6666666_289150_peg_1249

39. Phosphatidylserine syntase (n-C16:0) (PSSA160), EC 2.7.8.8
   CDP-1,2-dihexadecanoylglycerol + L-Serine -> CMP + H+ + Phosphatidylserine (dihexadecanoyl, n-C16:0)  (cytosol)
   Genes: SEED_fig_6666666_289150_peg_1286

40. Phosphatidylserine decarboxylase (n-C16:0) (PSD160), EC 4.1.1.65
   H+ + Phosphatidylserine (dihexadecanoyl, n-C16:0) -> CO2 + Phosphatidylethanolamine (dihexadecanoyl, n-C16:0)  (cytosol)
   Genes: SEED_fig_6666666_289150_peg_2972

41. Acyl-(acyl carrier protein):phosphate acyltransferase (C16:1) (ACPPAT161)
   H+ + Cis-hexadec-9-enoyl-[acyl-carrier protein] (n-C16:1) + Phosphate -> Acyl carrier protein + Hexadecanoyl-phosphate (n-C16:1)  (cytosol)
   Genes: SEED_fig_6666666_289150_peg_1918 or (SEED_fig_6666666_289150_peg_1915 and SEED_fig_6666666_289150_peg_1918)

42. Acyl-phosphate:glycerol-3-phosphate acyltransferase (C16:1) (APG3PAT161)
   Glycerol 3-phosphate + Hexadecanoyl-phosphate (n-C16:1) -> 1-hexadec-9-enoyl-sn-glycerol 3-phosphate + H+ + Phosphate  (cytosol)
   Genes: SEED_fig_6666666_289150_peg_33

43. 1-hexadec-7-enoyl-sn-glycerol 3-phosphate O-acyltransferase (n-C16:1) (AGPAT161), EC 2.3.1.51
   1-hexadec-9-enoyl-sn-glycerol 3-phosphate + Cis-hexadec-9-enoyl-[acyl-carrier protein] (n-C16:1) -> Acyl carrier protein + 1,2-dihexadec-9-enoyl-sn-glycerol 3-phosphate  (cytosol)
   Genes: SEED_fig_6666666_289150_peg_2103 or SEED_fig_6666666_289150_peg_842

44. CDP-diacylglycerol synthetase (n-C16:1) (DASYN161), EC 2.7.7.41
   CTP + H+ + 1,2-dihexadec-9-enoyl-sn-glycerol 3-phosphate -> CDP-1,2-dihexadec-9-enoylglycerol + Diphosphate  (cytosol)
   Genes: SEED_fig_6666666_289150_peg_2622

45. Phosphatidylglycerol synthase (n-C16:1) (PGSA161), EC 2.7.8.5
   CDP-1,2-dihexadec-9-enoylglycerol + Glycerol 3-phosphate -> CMP + H+ + Phosphatidylglycerophosphate (dihexadec-9-enoyl, n-C16:1)  (cytosol)
   Genes: SEED_fig_6666666_289150_peg_3378 or SEED_fig_6666666_289150_peg_3837

46. Phosphatidylglycerol phosphate phosphatase (n-C16:1) (PGPP161), EC 3.1.3.27
   H2O + Phosphatidylglycerophosphate (dihexadec-9-enoyl, n-C16:1) -> Phosphatidylglycerol (dihexadec-9-enoyl, n-C16:1) + Phosphate  (cytosol)
   Genes: SEED_fig_6666666_289150_peg_1249

47. Phosphatidylserine syntase (n-C16:1) (PSSA161), EC 2.7.8.8
   CDP-1,2-dihexadec-9-enoylglycerol + L-Serine -> CMP + H+ + Phosphatidylserine (dihexadec-9-enoyl, n-C16:1)  (cytosol)
   Genes: SEED_fig_6666666_289150_peg_1286

48. Phosphatidylserine decarboxylase (n-C16:1) (PSD161), EC 4.1.1.65
   H+ + Phosphatidylserine (dihexadec-9-enoyl, n-C16:1) -> CO2 + Phosphatidylethanolamine (dihexadec-9enoyl, n-C16:1)  (cytosol)
   Genes: SEED_fig_6666666_289150_peg_2972

49. Acyl-(acyl carrier protein):phosphate acyltransferase (C18:0) (ACPPAT180)
   H+ + Octadecanoyl-ACP (n-C18:0ACP) + Phosphate -> Acyl carrier protein + Octadecanoyl-phosphate (n-C18:0)  (cytosol)
   Genes: SEED_fig_6666666_289150_peg_1918 or (SEED_fig_6666666_289150_peg_1915 and SEED_fig_6666666_289150_peg_1918)

50. Acyl-phosphate:glycerol-3-phosphate acyltransferase (C18:0) (APG3PAT180)
   Glycerol 3-phosphate + Octadecanoyl-phosphate (n-C18:0) -> 1-octadecanoyl-sn-glycerol 3-phosphate + H+ + Phosphate  (cytosol)
   Genes: SEED_fig_6666666_289150_peg_33

51. 1-octadecanoyl-sn-glycerol 3-phosphate O-acyltransferase (n-C18:0) (AGPAT180), EC 2.3.1.51
   1-octadecanoyl-sn-glycerol 3-phosphate + Octadecanoyl-ACP (n-C18:0ACP) -> Acyl carrier protein + 1,2-dioctadecanoyl-sn-glycerol 3-phosphate  (cytosol)
   Genes: SEED_fig_6666666_289150_peg_2103 or SEED_fig_6666666_289150_peg_842

52. CDP-diacylglycerol synthetase (n-C18:0) (DASYN180), EC 2.7.7.41
   CTP + H+ + 1,2-dioctadecanoyl-sn-glycerol 3-phosphate -> CDP-1,2-dioctadecanoylglycerol + Diphosphate  (cytosol)
   Genes: SEED_fig_6666666_289150_peg_2622

53. Phosphatidylglycerol synthase (n-C18:0) (PGSA180), EC 2.7.8.5
   CDP-1,2-dioctadecanoylglycerol + Glycerol 3-phosphate -> CMP + H+ + Phosphatidylglycerophosphate (dioctadecanoyl, n-C18:0)  (cytosol)
   Genes: SEED_fig_6666666_289150_peg_3378 or SEED_fig_6666666_289150_peg_3837

54. Phosphatidylglycerol phosphate phosphatase (n-C18:0) (PGPP180), EC 3.1.3.27
   H2O + Phosphatidylglycerophosphate (dioctadecanoyl, n-C18:0) -> Phosphatidylglycerol (dioctadecanoyl, n-C18:0) + Phosphate  (cytosol)
   Genes: SEED_fig_6666666_289150_peg_1249

55. Phosphatidylserine syntase (n-C18:0) (PSSA180), EC 2.7.8.8
   CDP-1,2-dioctadecanoylglycerol + L-Serine -> CMP + H+ + Phosphatidylserine (dioctadecanoyl, n-C18:0)  (cytosol)
   Genes: SEED_fig_6666666_289150_peg_1286

56. Phosphatidylserine decarboxylase (n-C18:0) (PSD180), EC 4.1.1.65
   H+ + Phosphatidylserine (dioctadecanoyl, n-C18:0) -> CO2 + Phosphatidylethanolamine (dioctadecanoyl, n-C18:0)  (cytosol)
   Genes: SEED_fig_6666666_289150_peg_2972

57. Acyl-(acyl carrier protein):phosphate acyltransferase (C18:1) (ACPPAT181)
   H+ + Cis-octadec-11-enoyl-[acyl-carrier protein] (n-C18:1) + Phosphate -> Acyl carrier protein + Octadecanoyl-phosphate (n-C18:1)  (cytosol)
   Genes: SEED_fig_6666666_289150_peg_1918 or (SEED_fig_6666666_289150_peg_1915 and SEED_fig_6666666_289150_peg_1918)

58. Acyl-phosphate:glycerol-3-phosphate acyltransferase (C18:1) (APG3PAT181)
   Glycerol 3-phosphate + Octadecanoyl-phosphate (n-C18:1) -> 1-octadec-11-enoyl-sn-glycerol 3-phosphate + H+ + Phosphate  (cytosol)
   Genes: SEED_fig_6666666_289150_peg_33

59. 1-octadec-7-enoyl-sn-glycerol 3-phosphate O-acyltransferase (n-C18:1) (AGPAT181), EC 2.3.1.51
   1-octadec-11-enoyl-sn-glycerol 3-phosphate + Cis-octadec-11-enoyl-[acyl-carrier protein] (n-C18:1) -> Acyl carrier protein + 1,2-dioctadec-11-enoyl-sn-glycerol 3-phosphate  (cytosol)
   Genes: SEED_fig_6666666_289150_peg_2103 or SEED_fig_6666666_289150_peg_842

60. CDP-diacylglycerol synthetase (n-C18:1) (DASYN181), EC 2.7.7.41
   CTP + H+ + 1,2-dioctadec-11-enoyl-sn-glycerol 3-phosphate -> CDP-1,2-dioctadec-11-enoylglycerol + Diphosphate  (cytosol)
   Genes: SEED_fig_6666666_289150_peg_2622

61. Phosphatidylglycerol synthase (n-C18:1) (PGSA181), EC 2.7.8.5
   CDP-1,2-dioctadec-11-enoylglycerol + Glycerol 3-phosphate -> CMP + H+ + Phosphatidylglycerophosphate (dioctadec-11-enoyl, n-C18:1)  (cytosol)
   Genes: SEED_fig_6666666_289150_peg_3378 or SEED_fig_6666666_289150_peg_3837

62. Phosphatidylglycerol phosphate phosphatase (n-C18:1) (PGPP181), EC 3.1.3.27
   H2O + Phosphatidylglycerophosphate (dioctadec-11-enoyl, n-C18:1) -> Phosphatidylglycerol (dioctadec-11-enoyl, n-C18:1) + Phosphate  (cytosol)
   Genes: SEED_fig_6666666_289150_peg_1249

63. Phosphatidylserine syntase (n-C18:1) (PSSA181), EC 2.7.8.8
   CDP-1,2-dioctadec-11-enoylglycerol + L-Serine -> CMP + H+ + Phosphatidylserine (dioctadec-11-enoyl, n-C18:1)  (cytosol)
   Genes: SEED_fig_6666666_289150_peg_1286

64. Phosphatidylserine decarboxylase (n-C18:1) (PSD181), EC 4.1.1.65
   H+ + Phosphatidylserine (dioctadec-11-enoyl, n-C18:1) -> CO2 + Phosphatidylethanolamine (dioctadec-11-enoyl, n-C18:1)  (cytosol)
   Genes: SEED_fig_6666666_289150_peg_2972

65. Glycerophosphodiester phosphodiesterase (Glycerophosphocholine) (GPDDA1), EC 3.1.4.46
   Sn-Glycero-3-phosphocholine + H2O -> Choline + Glycerol 3-phosphate + H+  (cytosol)
   Genes: SEED_fig_6666666_289150_peg_1986

66. Glycerol-3-phosphate acyltransferase (C12:0) (G3PAT120), EC 2.3.1.15
   Dodecanoyl-ACP (n-C12:0ACP) + Glycerol 3-phosphate -> 1-dodecanoyl-sn-glycerol 3-phosphate + Acyl carrier protein  (cytosol)
   Genes: SEED_fig_6666666_289150_peg_1915 or SEED_fig_6666666_289150_peg_2255

67. Glycerol-3-phosphate acyltransferase (C14:0) (G3PAT140), EC 2.3.1.15
   Glycerol 3-phosphate + Myristoyl-ACP (n-C14:0ACP) -> 1-tetradecanoyl-sn-glycerol 3-phosphate + Acyl carrier protein  (cytosol)
   Genes: SEED_fig_6666666_289150_peg_1915

68. Glycerol-3-phosphate acyltransferase (C14:1) (G3PAT141), EC 2.3.1.15
   Glycerol 3-phosphate + Cis-tetradec-7-enoyl-[acyl-carrier protein] (n-C14:1) -> 1-tetradec-7-enoyl-sn-glycerol 3-phosphate + Acyl carrier protein  (cytosol)
   Genes: SEED_fig_6666666_289150_peg_1915

69. Glycerol-3-phosphate acyltransferase (C16:0) (G3PAT160), EC 2.3.1.15
   Glycerol 3-phosphate + Palmitoyl-ACP (n-C16:0ACP) -> 1-hexadecanoyl-sn-glycerol 3-phosphate + Acyl carrier protein  (cytosol)
   Genes: SEED_fig_6666666_289150_peg_1915 or SEED_fig_6666666_289150_peg_2255 or SEED_fig_6666666_289150_peg_976

70. Glycerol-3-phosphate acyltransferase (C16:1) (G3PAT161), EC 2.3.1.15
   Glycerol 3-phosphate + Cis-hexadec-9-enoyl-[acyl-carrier protein] (n-C16:1) -> 1-hexadec-9-enoyl-sn-glycerol 3-phosphate + Acyl carrier protein  (cytosol)
   Genes: SEED_fig_6666666_289150_peg_1915 or SEED_fig_6666666_289150_peg_2255 or SEED_fig_6666666_289150_peg_976

71. Glycerol-3-phosphate acyltransferase (C18:0) (G3PAT180), EC 2.3.1.15
   Glycerol 3-phosphate + Octadecanoyl-ACP (n-C18:0ACP) -> 1-octadecanoyl-sn-glycerol 3-phosphate + Acyl carrier protein  (cytosol)
   Genes: SEED_fig_6666666_289150_peg_1915 or SEED_fig_6666666_289150_peg_2255 or SEED_fig_6666666_289150_peg_976

72. Glycerol-3-phosphate acyltransferase (C18:1) (G3PAT181), EC 2.3.1.15
   Glycerol 3-phosphate + Cis-octadec-11-enoyl-[acyl-carrier protein] (n-C18:1) -> 1-octadec-11-enoyl-sn-glycerol 3-phosphate + Acyl carrier protein  (cytosol)
   Genes: SEED_fig_6666666_289150_peg_1915 or SEED_fig_6666666_289150_peg_2255 or SEED_fig_6666666_289150_peg_976

73. Glycerol-3-phosphate dehydrogenase (NAD) (G3PD1), EC 1.1.1.94
   Glycerol 3-phosphate + NAD+ <-> Dihydroxyacetone phosphate + H+ + NADH  (cytosol)
   Genes: SEED_fig_6666666_289150_peg_2924

74. Glycerol 3 phosphate dehydrogenase  menaquinone 7 (G3PD4)
   Glycerol 3-phosphate + Menaquinone 7 -> Dihydroxyacetone phosphate + Menaquinol 7  (cytosol)
   Genes: SEED_fig_6666666_289150_peg_1367

75. Glycerophosphodiester phosphodiesterase (Glycerophosphoserine) (GPDDA3), EC 3.1.4.46
   Glycerophosphoserine + H2O -> Glycerol 3-phosphate + H+ + L-Serine  (cytosol)
   Genes: SEED_fig_6666666_289150_peg_1986

76. Glycerophosphodiester phosphodiesterase (Glycerophosphoglycerol) (GPDDA4), EC 3.1.4.46
   Glycerophosphoglycerol + H2O -> Glycerol + Glycerol 3-phosphate + H+  (cytosol)
   Genes: SEED_fig_6666666_289150_peg_1986

77. Glycerophosphodiester phosphodiesterase (Glycerophosphoinositol) (GPDDA5), EC 3.1.4.44
   Sn-Glycero-3-phospho-1-inositol + H2O -> Glycerol 3-phosphate + H+ + Myo-Inositol  (cytosol)
   Genes: SEED_fig_6666666_289150_peg_1986

78. Lysophospholipase L2 (2-acylglycerophosphoethanolamine, n-C16:0) (LPLIPAL2E160), EC 3.1.1.5
   2-Acyl-sn-glycero-3-phosphoethanolamine (n-C16:0) + H2O -> Sn-Glycero-3-phosphoethanolamine + H+ + Hexadecanoate (n-C16:0)  (cytosol)
   Genes: SEED_fig_6666666_289150_peg_975

79. Glycerophosphodiester phosphodiesterase (Glycerophosphoethanolamine) (GPDDA2), EC 3.1.4.46
   Sn-Glycero-3-phosphoethanolamine + H2O -> Ethanolamine + Glycerol 3-phosphate + H+  (cytosol)
   Genes: SEED_fig_6666666_289150_peg_1986 or SEED_fig_6666666_289150_peg_609

80. 2-acyl-glycerophospho-ethanolamine acyltransferase (n-C16:0) (2AGPEAT160), EC 2.3.1.40
   2-Acyl-sn-glycero-3-phosphoethanolamine (n-C16:0) + ATP + Hexadecanoate (n-C16:0) -> AMP + Phosphatidylethanolamine (dihexadecanoyl, n-C16:0) + Diphosphate  (cytosol)
   Genes: SEED_fig_6666666_289150_peg_585

81. 2-acyl-glycerophospho-glycerol acyltransferase (n-C16:0) (2AGPGAT160)
   2-Acyl-sn-glycero-3-phosphoglycerol (n-C16:0) + ATP + Hexadecanoate (n-C16:0) -> AMP + Phosphatidylglycerol (dihexadecanoyl, n-C16:0) + Diphosphate  (cytosol)
   Genes: SEED_fig_6666666_289150_peg_585

82. Lysophospholipase L2 (2-acylglycerophosphoethanolamine, n-C18:0) (LPLIPAL2E180), EC 3.1.1.5
   2-Acyl-sn-glycero-3-phosphoethanolamine (n-C18:0) + H2O -> Sn-Glycero-3-phosphoethanolamine + H+ + Octadecanoate (n-C18:0)  (cytosol)
   Genes: SEED_fig_6666666_289150_peg_975